output_pathwaytools_HS (PaulineGHG/aucomana): oleate beta-oxidation
Organism: an organism or community that the file does not name
30 reactions and 12 genes.

1. fatty oxidation complex, alpha subunit FadJ (RXN-11662)
   (S)-3-hydroxybutanoyl-CoA + NAD+ ⇌ acetoacetyl-CoA + NADH + H+  (cytosol)
   Genes: (EcHS_A4069) or (EcHS_A2492)

2. acetyl-CoA acetyltransferase (ACETYL-COA-ACETYLTRANSFER-RXN)
   2 acetyl-CoA ⇌ CoA + acetoacetyl-CoA  (cytosol)
   Genes: (EcHS_A2991) or (EcHS_A4068) or (EcHS_A1484) or (EcHS_A2365) or (EcHS_A2493)

3. enoyl-CoA hydratase (RXN-12567)
   (2E)-hexenoyl-CoA + H2O → (S)-3-hydroxyhexanoyl-CoA  (cytosol)
   Genes: (EcHS_A4069) or (EcHS_A1481) or (EcHS_A2492)

4. fatty oxidation complex, alpha subunit FadJ (RXN-12570)
   (S)-3-hydroxyhexanoyl-CoA + NAD+ ⇌ 3-oxohexanoyl-CoA + NADH + H+  (cytosol)
   Genes: (EcHS_A4069) or (EcHS_A2492)

5. acetyl-CoA acetyltransferase (RXN-12565)
   butanoyl-CoA + acetyl-CoA ⇌ 3-oxohexanoyl-CoA + CoA  (cytosol)
   Genes: (EcHS_A2991) or (EcHS_A4068) or (EcHS_A1484) or (EcHS_A2365) or (EcHS_A2493)

6. enoyl-CoA hydratase (RXN-13616)
   (2E)-dec-2-enoyl-CoA + H2O → (S)-3-hydroxydecanoyl-CoA  (cytosol)
   Genes: (EcHS_A1481) or (EcHS_A4069) or (EcHS_A2492)

7. fatty oxidation complex, alpha subunit FadJ (RXN-12490)
   (S)-3-hydroxydecanoyl-CoA + NAD+ → 3-oxodecanoyl-CoA + NADH + H+  (cytosol)
   Genes: (EcHS_A4069) or (EcHS_A2492)

8. acetyl-CoA C-acyltransferase FadA (RXN-13617)
   3-oxodecanoyl-CoA + CoA → octanoyl-CoA + acetyl-CoA  (cytosol)
   Genes: (EcHS_A4068) or (EcHS_A1484) or (EcHS_A2493)

9. enoyl-CoA hydratase (RXN-20678)
   (2E)-oct-2-enoyl-CoA + H2O → (S)-3-hydroxyoctanoyl-CoA  (cytosol)
   Genes: (EcHS_A1481) or (EcHS_A4069) or (EcHS_A2492)

10. fatty oxidation complex, alpha subunit FadJ (RXN-20679)
   (S)-3-hydroxyoctanoyl-CoA + NAD+ → 3-oxooctanoyl-CoA + NADH + H+  (cytosol)
   Genes: (EcHS_A4069) or (EcHS_A2492)

11. hexanoyl-CoA C-acyltransferase (RXN-14277)
   CoA + 3-oxooctanoyl-CoA → hexanoyl-CoA + acetyl-CoA  (cytosol)
   Genes: (EcHS_A4068) or (EcHS_A1484) or (EcHS_A2493)

12. long-chain-fatty-acid--CoA ligase (RXN-9644)
   oleate + CoA + ATP → oleoyl-CoA + AMP + diphosphate  (cytosol)
   Genes: EcHS_A1893

13. acyl-CoA dehydrogenase (RXN-17775)
   oleoyl-CoA + an oxidized electron-transfer flavoprotein + H+ → (2E,9Z)-octadecenoyl-CoA + a reduced electron-transfer flavoprotein  (cytosol)
   Genes: EcHS_A1777

14. enoyl-CoA hydratase (RXN-17776)
   (2E,9Z)-octadecenoyl-CoA + H2O → (S)-3-hydroxy-(9Z)-octadecenoyl-CoA  (cytosol)
   Genes: (EcHS_A1481) or (EcHS_A4069) or (EcHS_A2492)

15. fatty oxidation complex, alpha subunit FadJ (RXN-17777)
   NAD+ + (S)-3-hydroxy-(9Z)-octadecenoyl-CoA → NADH + H+ + 3-oxo-(9Z)-octadecenoyl-CoA  (cytosol)
   Genes: (EcHS_A4069) or (EcHS_A2492)

16. acetyl-CoA C-acyltransferase FadA (RXN-17778)
   3-oxo-(9Z)-octadecenoyl-CoA + CoA → (7Z)-hexadecenoyl-CoA + acetyl-CoA  (cytosol)
   Genes: (EcHS_A4068) or (EcHS_A1484) or (EcHS_A2493)

17. acyl-CoA dehydrogenase (RXN-17779)
   (7Z)-hexadecenoyl-CoA + an oxidized electron-transfer flavoprotein + H+ → (2E,7Z)-hexadecenoyl-CoA + a reduced electron-transfer flavoprotein  (cytosol)
   Genes: EcHS_A1777

18. enoyl-CoA hydratase (RXN-17780)
   (2E,7Z)-hexadecenoyl-CoA + H2O → (S)-3-hydroxy-(7Z)-hexadecenoyl-CoA  (cytosol)
   Genes: (EcHS_A1481) or (EcHS_A4069) or (EcHS_A2492)

19. fatty oxidation complex, alpha subunit FadJ (RXN-17781)
   (S)-3-hydroxy-(7Z)-hexadecenoyl-CoA + NAD+ → 3-oxo-(7Z)-hexadecenoyl-CoA + NADH + H+  (cytosol)
   Genes: (EcHS_A4069) or (EcHS_A2492)

20. acetyl-CoA C-acyltransferase FadA (RXN-17782)
   3-oxo-(7Z)-hexadecenoyl-CoA + CoA → (5Z)-tetradecenoyl-CoA + acetyl-CoA  (cytosol)
   Genes: (EcHS_A4068) or (EcHS_A1484) or (EcHS_A2493)

21. acyl-CoA dehydrogenase (RXN-17783)
   (5Z)-tetradecenoyl-CoA + an oxidized electron-transfer flavoprotein + H+ → (2E,5Z)-tetradecenoyl-CoA + a reduced electron-transfer flavoprotein  (cytosol)
   Genes: EcHS_A1777

22. fatty oxidation complex, alpha subunit FadB (RXN0-5391)
   (2E,5Z)-tetradecenoyl-CoA ⇌ (3E,5Z)-tetradeca-3,5-dienoyl-CoA  (cytosol)
   Genes: EcHS_A4069

23. acyl-CoA thioesterase II (RXN0-5390)
   (3E,5Z)-tetradeca-3,5-dienoyl-CoA + H2O → H+ + (3E,5Z)-tetradecadienoate + CoA  (cytosol)
   Genes: (EcHS_A0529) or (EcHS_A1362)

24. enoyl-CoA hydratase (RXN0-5393)
   (2E,5Z)-tetradecenoyl-CoA + H2O → (S)-3-hydroxy-(5Z)-tetradecenoyl-CoA  (cytosol)
   Genes: (EcHS_A1481) or (EcHS_A4069) or (EcHS_A2492)

25. fatty oxidation complex, alpha subunit FadJ (RXN-14393)
   (S)-3-hydroxy-(5Z)-tetradecenoyl-CoA + NAD+ → 3-oxo-(5Z)-tetradecenoyl-CoA + NADH + H+  (cytosol)
   Genes: (EcHS_A4069) or (EcHS_A2492)

26. acetyl-CoA C-acyltransferase FadA (RXN-14394)
   3-oxo-(5Z)-tetradecenoyl-CoA + CoA → (3Z)-dodec-3-enoyl-CoA + acetyl-CoA  (cytosol)
   Genes: (EcHS_A4068) or (EcHS_A1484) or (EcHS_A2493)

27. fatty oxidation complex, alpha subunit FadB (RXN-7931)
   (3Z)-dodec-3-enoyl-CoA ⇌ (2E)-dodec-2-enoyl-CoA  (cytosol)
   Genes: EcHS_A4069

28. enoyl-CoA hydratase (RXN-20675)
   (2E)-dodec-2-enoyl-CoA + H2O → (S)-3-hydroxydodecanoyl-CoA  (cytosol)
   Genes: (EcHS_A1481) or (EcHS_A4069) or (EcHS_A2492)

29. fatty oxidation complex, alpha subunit FadJ (RXN-20676)
   (S)-3-hydroxydodecanoyl-CoA + NAD+ → 3-oxododecanoyl-CoA + NADH + H+  (cytosol)
   Genes: (EcHS_A4069) or (EcHS_A2492)

30. decanoyl-CoA C-acyltransferase (RXN-14274)
   3-oxododecanoyl-CoA + CoA → decanoyl-CoA + acetyl-CoA  (cytosol)
   Genes: (EcHS_A4068) or (EcHS_A1484) or (EcHS_A2493)